One subsystem of KBase model GCF_001267925.1, a genome-scale metabolic model of Herbaspirillum hiltneri N3: 19 reactions and 27 genes.
The model file names no subsystems; reactions are grouped by the subsystem or pathway that their identifiers have in BiGG, VMH, KEGG or MetaCyc, so a group may be only a fragment of its pathway.

reaction | equation | compartment | EC | gene rule | PMID
ATP:L-aspartate 4-phosphotransferase | ATP + L-Aspartate ⇌ ADP + 4-Phospho-L-aspartate | cytosol | 2.7.2.4 | F506_RS11480 | -
L-Aspartate-4-semialdehyde:NADP+ oxidoreductase (phosphorylating) | NADPH + H+ + 4-Phospho-L-aspartate → NADP + Phosphate + L-Aspartate4-semialdehyde | cytosol | 1.2.1.11 | F506_RS08630 | -
L-Homoserine:NAD+ oxidoreductase | NAD + L-Homoserine ⇌ NADH + H+ + L-Aspartate4-semialdehyde | cytosol | 1.1.1.3 | F506_RS18105 and F506_RS10495 | -
L-Homoserine:NADP+ oxidoreductase | NADP + L-Homoserine ⇌ NADPH + H+ + L-Aspartate4-semialdehyde | cytosol | 1.1.1.3 | F506_RS18105 and F506_RS10495 | -
ATP:(R)-glycerate 3-phosphotransferase | ATP + Glycerate ⇌ ADP + H+ + 3-Phosphoglycerate | cytosol | 2.7.1.31 | F506_RS08815 or F506_RS15355 | -
3-Phospho-D-glycerate:NAD+ 2-oxidoreductase | NAD + 3-Phosphoglycerate ⇌ NADH + H+ + 3-Phosphonooxypyruvate | cytosol | 1.1.1.95 | F506_RS02135 and F506_RS08315 and F506_RS02760 and F506_RS02835 and F506_RS15685 | -
3-Phosphoserine:2-oxoglutarate aminotransferase | 2-Oxoglutarate + phosphoserine ⇌ L-Glutamate + 3-Phosphonooxypyruvate | cytosol | 2.6.1.52 | F506_RS21040 | -
Sarcosine:oxygen oxidoreductase (demethylating) | H2O + O2 + Sarcosine → H2O2 + Glycine + Formaldehyde | cytosol | 1.5.3.1 | F506_RS08210 and F506_RS04635 | -
5,10-Methylenetetrahydrofolate:glycine hydroxymethyltransferase | H2O + Glycine + 5-10-Methylenetetrahydrofolate ⇌ L-Serine + Tetrahydrofolate | cytosol | 2.1.2.1 | F506_RS21105 | -
L-serine hydro-lyase [adding 1-C-(indol-3-yl)glycerol 3-phosphate; L-tryptophan and glyceraldehyde-3-phosphate-forming] | L-Serine + Indoleglycerol phosphate → H2O + L-Tryptophan + Glyceraldehyde3-phosphate | cytosol | 4.2.1.20 | F506_RS08650 and F506_RS08655 | -
S-aminomethyldihydrolipoylprotein:(6S)-tetrahydrofolate aminomethyltransferase (ammonia-forming) | Tetrahydrofolate + S-Aminomethyldihydrolipoylprotein → NH3 + 5-10-Methylenetetrahydrofolate + Dihydrolipolprotein | cytosol | 2.1.2.10 | F506_RS13405 | -
dihydrolipoylprotein:NAD+ oxidoreductase | NAD + Dihydrolipolprotein ⇌ NADH + H+ + Lipoylprotein | cytosol | 1.8.1.4 | F506_RS13405 or F506_RS13405 | -
D-Glycerate:NADP+ 2-oxidoreductase | NADP + Glycerate ⇌ NADPH + H+ + Hydroxypyruvate | cytosol | 1.1.1.79, 1.1.1.81 | F506_RS14545 | -
D-Glycerate:NAD+ 2-oxidoreductase | NAD + Glycerate ⇌ NADH + H+ + Hydroxypyruvate | cytosol | 1.1.1.26, 1.1.1.29, 1.1.1.81 | F506_RS14545 | -
ATP:L-homoserine O-phosphotransferase | ATP + L-Homoserine ⇌ ADP + H+ + O-Phospho-L-homoserine | cytosol | 2.7.1.39 | F506_RS01085 | -
O-phospho-L-homoserine phosphate-lyase (adding water;L-threonine-forming) | H2O + O-Phospho-L-homoserine → Phosphate + L-Threonine | cytosol | 4.2.3.1, 4.2.99.2 | F506_RS10535 | -
L-threonine ammonia-lyase (2-oxobutanoate-forming) | L-Threonine → NH3 + 2-Oxobutyrate | cytosol | 4.3.1.19 | F506_RS00100 or F506_RS01860 | -
O-phospho-L-serine phosphohydrolase | H2O + phosphoserine → Phosphate + L-Serine | cytosol | 3.1.3.3 | F506_RS10575 and F506_RS06445 and F506_RS13100 | -
choline dehydrogenase | NAD + Choline ⇌ NADH + H+ + Betaine aldehyde | cytosol | 1.1.1.1 | F506_RS22395 | -

Subsystem: Glycine, serine and threonine metabolism